De Novo Triacylglycerol Biosynthesis TG(20:1(11Z)/22:2(13Z,16Z)/20:4(8Z,11Z,14Z,17Z)) (SMP0155500, PW157169)

Organism: Bos taurus
Category: Metabolite Pathway / Metabolic
Propagated by homology from SMP0022862

Description
A triglyceride (TG, triacylglycerol, TAG, or triacylglyceride) is an ester derived from glycerol and three fatty acids. Triglycerides are the main constituents of body fat in humans and other animals, as well as vegetable fat. They are also present in the blood to enable the bidirectional transference of adipose fat and blood glucose from the liver, and are a major component of human skin oils. (Wikipedia) De novo biosynthesis of triglycerides is also known as the phosphatidic acid pathway, and it is mainly associated with the liver and adipose tissue. All membrane-localized enzymes are coloured dark green in the image. First, dihydroxyacetone phosphate (or glycerone phosphate) from glycolysis is used by the cytosolic enzyme glycerol-3-phosphate dehydrogenase [NAD(+)] to synthesize sn-glycerol 3-phosphate. Second, the mitochondrial outer membrane enzyme glycerol-3-phosphate acyltransferase esterifies an acyl-group to the sn-1 position of sn-glycerol 3-phosphate to form 1-acyl-sn-glycerol 3-phosphate (lysophosphatidic acid or LPA). The next three steps are localized to the endoplasmic reticulum membrane. The enzyme 1-acyl-sn-glycerol-3-phosphate acyltransferase converts LPA into phosphatidic acid (1,2-diacyl-sn-glycerol 3-phosphate) by esterifying an acyl-group to the sn-2 position of the glycerol backbone. Next, magnesium-dependent phosphatidate phosphatase catalyzes the conversion of phosphatidic acid into diacylglycerol. Last, the enzyme diacylglycerol O-acyltransferase synthesizes triacylglycerol from diacylglycerol and a fatty acyl-CoA.

Reactions among these elements
1. Dihydroxyacetone phosphate + NADH => Glycerol 3-phosphate + NAD; catalyst: Glycerol-3-phosphate dehydrogenase [NAD(+)], cytoplasmic (GPD1)
2. Gondoyl-CoA + Glycerol 3-phosphate => Coenzyme A + LysoPA(20:1(11Z)/0:0); catalyst: Glycerol-3-phosphate acyltransferase (GNPAT)
3. LysoPA(20:1(11Z)/0:0) + Docosadienoyl-CoA => Coenzyme A + PA(20:1(11Z)/22:2(13Z,16Z)); catalyst: 1-Acyl-sn-glycerol-3-phosphate acyltransferase (AGPAT1)
4. PA(20:1(11Z)/22:2(13Z,16Z)) + Water => DG(20:1(11Z)/22:2(13Z,16Z)/0:0) + Phosphate; catalyst: Phosphatidate phosphatase
5. DG(20:1(11Z)/22:2(13Z,16Z)/0:0) + Eicosatetraenoyl-CoA => TG(20:1(11Z)/22:2(13Z,16Z)/20:4(8Z,11Z,14Z,17Z)) + Coenzyme A; catalyst: Diacylglycerol O-acyltransferase

Proteins
Glycerol-3-phosphate dehydrogenase [NAD(+)], cytoplasmic (GPD1, Q5EA88)

Metabolites
Coenzyme A; DG(20:1(11Z)/22:2(13Z,16Z)/0:0); Dihydroxyacetone phosphate; Docosadienoyl-CoA; Eicosatetraenoyl-CoA; Glycerol 3-phosphate; Gondoyl-CoA; Hydrogen Ion; LysoPA(20:1(11Z)/0:0); NAD; NADH; PA(20:1(11Z)/22:2(13Z,16Z)); Phosphate; TG(20:1(11Z)/22:2(13Z,16Z)/20:4(8Z,11Z,14Z,17Z)); Water

References
PMID 16305752, PMID 16276094, PMID 11860120, PMID 19393038, PMID 11827942, PMID 12077321